One subsystem of AGORA2 Bacillus cereus HuA2 3, a genome-scale metabolic model of Bacillus cereus HuA2 3, version 2.01: 6 reactions and 5 genes.

- Cyanate + H2O => Carbamate in the cytosol. carbamate hydro-lyase (EC 4.2.1.104), encoded by IG5_RS00915 or WP_001081568.1.
- Carbamate + 2 H+ <=> CO2 + Ammonium in the cytosol. carbamate hydro-lyase (EC 4.2.1.104), encoded by WP_001081568.1 or IG5_RS00915.
- Cyanate + H+ + Bicarbonate <=> Carbamate + CO2 in the cytosol. Cyanate C-N-lyase, encoded by IG5_RS00915 or WP_001081568.1.
- H2O + NAD+ + Ammonium <=> 2 H+ + Hydroxylamine + NADH in the cytosol. NADH:hydroxylamine oxidoreductase, encoded by WP_002093521.1 or IG5_RS20915.
- NADH + 2 Nitric oxide + 2 O2 => H+ + NAD+ + 2 Nitrate in the cytosol. nitric oxide dioxygenase (EC 1.14.12.17), encoded by 1053202.3.2321_87.peg.
- NADPH + 2 Nitric oxide + 2 O2 => H+ + NADP+ + 2 Nitrate in the cytosol. nitric oxide dioxygenase (EC 1.14.12.17), encoded by 1053202.3.2321_87.peg.

Genes: IG5_RS00915, WP_001081568.1, WP_002093521.1, IG5_RS20915, 1053202.3.2321_87.peg

Subsystem: Nitrogen metabolism